Fatty Acid Biosynthesis (SMP0429423)

Organism: Neisseria macacae ATCC 33926
Category: Metabolite Pathway / Metabolic
Propagated by homology from SMP0000919

Description:
The fatty acid biosynthesis starts from acetyl-CoA reacting either with a holo-[acp] through a 3-oxoacyl-[acp] synthase 3 resulting in an acetyl-[acp] or react with hydrogen carbonate through an ATP driven acetyl-CoA carboxylase resulting in a malonyl-CoA. Malonyl-CoA reacts with a holo-acp] through a malonyl-CoA-ACP transacylase resulting in a malonyl-[acp]. This compound can react with a KASI protein resulting in an acetyl-[acp]. A malonyl-[acp] can also react with an acetyl-[acp] through KASI and KASII or with acetyl-CoA through a beta-ketoacyl-ACP synthase to produce an acetoacetyl-[acp]. An acetoacetyl-[acp] is also known as a 3-oxoacyl-[acp]. A 3-oxoacyl-[acp] is reduced through a NDPH mediated 3-oxoacyl-[acp] reductase resulting in a (3R)-3-hydroxyacyl-[acp] (R3 hydroxydecanoyl-[acp]) which can either join the fatty acid metabolism, be dehydrated by an 3R-hydroxymyristoyl-[acp] dehydratase to produce a trans-2-enoyl-[acp] or be dehydrated by a hydroxydecanoyl-[acp] to produce a trans-delta2 decenoyl-[acp]. Trans-2-enoyl-[acp] is reduced by a NADH driven enoyl-[acp] reductase resulting in a 2,3,4-saturated fatty acyl-[acp]. This product then reacts with malonyl-[acp] through KASI and KASII resulting in a holo-acyl carrier protein and a 3- oxoacyl-[acp]. Trans-delta2 decenoyl-[acp] reacts with a 3-hydroxydecanoyl-[acp] dehydrase producing a cis-delta 3-decenoyl-ACP. This product then reacts with KASI to produce a 3-oxo-cis-delta5-dodecenoyl-[acp], which in turn is reduced by a NADPH driven 3-oxoacyl-[acp] resulting in a 3R-hydroxy cis delta5-dodecenoyl-acp. This product is dehydrated by a (3R)-hydroxymyristoyl-[acp] dehydratase resulting in a trans-delta 3- cis-delta 5-dodecenoyl-[acp] which in turn is reduced by a NADH driven enoyl-[acp] reductase resulting in a cis-delta5-dodecenoyl-acp which becomes a metabolite of fatty acid metabolism